Generic genome-scale metabolic model of Homo sapiens (QuantitativeBiology/ai-hackathon-humangem): Aminoacyl-tRNA biosynthesis
Organism: Homo sapiens
21 reactions and 21 genes.

- ATP + tRNA(tyr) + tyrosine -> AMP + L-tyrosyl-tRNA(tyr) + PPi in the cytosol. L-Tyrosine:tRNA(Tyr) ligase (AMP-forming) (EC 6.1.1.1), encoded by YARS1.
- alanine + ATP + tRNA(ala) -> AMP + L-alanyl-tRNA(ala) + PPi in the cytosol. L-Alanine:tRNA(Ala) ligase (AMP-forming) (EC 6.1.1.7), encoded by AARS1.
- arginine + ATP + tRNA(arg) -> AMP + L-arginyl-tRNA(arg) + PPi in the cytosol. L-Arginine:tRNA(Arg) ligase (AMP-forming) (EC 6.1.1.19), encoded by RARS1.
- asparagine + ATP + tRNA(asn) -> AMP + L-asparaginyl-tRNA(asn) + PPi in the cytosol. L-Asparagine:tRNA(Asn) ligase (AMP-forming) (EC 6.1.1.22), encoded by NARS1.
- aspartate + ATP + tRNA(asp) -> AMP + L-aspartyl-tRNA(asp) + PPi in the cytosol. L-Aspartate:tRNA(Asp) ligase (AMP-forming) (EC 6.1.1.12), encoded by DARS1.
- ATP + cysteine + tRNA(cys) -> AMP + L-cysteinyl-tRNA(cys) + PPi in the cytosol. L-Cysteine:tRNA(Cys) ligase (AMP-forming) (EC 6.1.1.16), encoded by CARS1.
- ATP + glutamine + tRNA(gln) -> AMP + L-glutaminyl-tRNA(gln) + PPi in the cytosol. L-Glutamine:tRNA(Gln) ligase (AMP-forming) (EC 6.1.1.18), encoded by QARS1.
- ATP + glutamate + tRNA(glu) -> AMP + L-glutamyl-tRNA(glu) + PPi in the cytosol. L-glutamate:tRNA(Glu) ligase (AMP-forming) (EC 6.1.1.17), encoded by EPRS1.
- ATP + glycine + tRNA(gly) -> AMP + glycyl-tRNA(gly) + PPi in the cytosol. glycine:tRNA(Gly) ligase (AMP-forming) (EC 6.1.1.14), encoded by GARS1.
- ATP + histidine + tRNA(his) -> AMP + L-histidyl-tRNA(his) + PPi in the cytosol. L-Histidine:tRNA(His) ligase (AMP-forming) (EC 6.1.1.21), encoded by HARS1.
- ATP + isoleucine + tRNA(ile) -> AMP + L-isoleucyl-tRNA(ile) + PPi in the cytosol. L-Isoleucine:tRNA(Ile) ligase (AMP-forming) (EC 6.1.1.5), encoded by IARS1.
- ATP + leucine + tRNA(leu) -> AMP + L-leucyl-tRNA(leu) + PPi in the cytosol. L-Leucine:tRNA(Leu) ligase (AMP-forming) (EC 6.1.1.4), encoded by LARS1.
- ATP + lysine + tRNA(lys) -> AMP + L-lysyl-tRNA(lys) + PPi in the cytosol. L-lysine:tRNALys ligase (AMP-forming) (EC 6.1.1.6), encoded by KARS1.
- ATP + methionine + tRNA(met) -> AMP + L-methionyl-tRNA(met) + PPi in the cytosol. L-Methionine:tRNAMet ligase (AMP-forming) (EC 6.1.1.10), encoded by MARS1.
- 10-formyl-THF + L-methionyl-tRNA(met) -> N-formylmethionyl-tRNA + THF in the cytosol. 10-Formyltetrahydrofolate:L-methionyl-tRNA N-formyltransferase (EC 2.1.2.9), encoded by MTFMT.
- ATP + phenylalanine + tRNA(phe) -> AMP + L-phenylalanyl-tRNA(phe) + PPi in the cytosol. L-Phenylalanine:tRNA(Ala) ligase (AMP-forming) (EC 6.1.1.20), encoded by FARSB and FARSA.
- ATP + proline + tRNA(pro) -> AMP + L-prolyl-tRNA(pro) + PPi in the cytosol. L-proline:tRNA(Pro) ligase (AMP-forming) (EC 6.1.1.15), encoded by EPRS1.
- ATP + serine + tRNA(ser) -> AMP + L-seryl-tRNA(ser) + PPi in the cytosol. L-Serine:tRNA(Ser) ligase (AMP-forming) (EC 6.1.1.11), encoded by SARS1.
- ATP + threonine + tRNA(thr) -> AMP + L-threonyl-tRNA(thr) + PPi in the cytosol. L-Threonine:tRNA(Thr) ligase (AMP-forming) (EC 6.1.1.3), encoded by TARS1.
- ATP + tRNA(trp) + tryptophan -> AMP + L-tryptophanyl-tRNA(trp) + PPi in the cytosol. L-Tryptophan -tRNA(Trp) ligase (AMP-forming) (EC 6.1.1.2), encoded by WARS1.
- ATP + tRNA(val) + valine -> AMP + L-valyl-tRNA(val) + PPi in the cytosol. L-Valine:tRNAVal ligase (AMP-forming) (EC 6.1.1.9), encoded by VARS1.

Genes: YARS1, AARS1, RARS1, NARS1, DARS1, CARS1, QARS1, EPRS1, GARS1, HARS1, IARS1, LARS1, KARS1, MARS1, MTFMT, FARSB, FARSA, SARS1, TARS1, WARS1, VARS1